Path2Models BMID000000141560: Aflatoxin biosynthesis
Organism: Bacillus anthracis (strain CDC 684 / NRRL 3495)
1 reaction and 6 genes.
The model assigns no subsystems; reactions are grouped by the KEGG pathway of their KEGG reaction, so a group may be only a fragment of its pathway. Arrows are two-way because the pipeline did not curate directions.

- H(+) + malonyl-CoA(5-) + ADP + phosphate <=> acetyl-CoA(4-) + ATP + bicarbonate in the intracellular. Acetyl-CoA:carbon-dioxide ligase (ADP-forming) (EC 6.4.1.2), encoded by BAMEG_2051 or BAMEG_2052 or BAMEG_4443 or BAMEG_4444 or BAMEG_4876 or BAMEG_4877. KEGG R00742.